One subsystem of Lactobacillus mucosae CRL573 (Tjmoutinho/Lactobacillus), a genome-scale metabolic model of Limosilactobacillus mucosae: 16 reactions and 26 genes.
The model file names no subsystems; reactions are grouped by the subsystem or pathway that their identifiers have in BiGG, VMH, KEGG or MetaCyc, so a group may be only a fragment of its pathway.

- ATP + D-Ribose ⇌ ADP + H+ + ribose-5-phosphate in the cytosol. ATP:D-ribose 5-phosphotransferase (EC 2.7.1.15), encoded by 97478_._10_._peg_._1083 or 97478_._10_._peg_._2373 or 97478_._10_._peg_._298.
- ATP + ribose-5-phosphate ⇌ AMP + H+ + PRPP in the cytosol. ATP:D-ribose-5-phosphate diphosphotransferase (EC 2.7.6.1), encoded by 97478_._10_._peg_._147 or 97478_._10_._peg_._916.
- Glyceraldehyde3-phosphate + Sedoheptulose7-phosphate ⇌ ribose-5-phosphate + D-Xylulose5-phosphate in the cytosol. Sedoheptulose-7-phosphate:D-glyceraldehyde-3-phosphate glycolaldehyde transferase (EC 2.2.1.1), encoded by 97478_._10_._peg_._1138.
- Ribose 1-phosphate ⇌ ribose-5-phosphate in the cytosol. D-Ribose 1,5-phosphomutase (EC 5.4.2.2, 5.4.2.7), encoded by (97478_._10_._peg_._1701 or 97478_._10_._peg_._1702) or (97478_._10_._peg_._807 or 97478_._10_._peg_._808).
- D-Ribulose5-phosphate ⇌ D-Xylulose5-phosphate in the cytosol. D-Ribulose-5-phosphate 3-epimerase (EC 5.1.3.1), encoded by 97478_._10_._peg_._1567 or (97478_._10_._peg_._2121 or 97478_._10_._peg_._228).
- Phosphate + D-Xylulose5-phosphate → H2O + Glyceraldehyde3-phosphate + Acetylphosphate in the cytosol. D-Xylulose 5-phosphate D-glyceraldehyde-3-phosphate-lyase (adding phosphate; acetyl-phosphate-forming) (EC 4.1.2.22, 4.1.2.9), encoded by 97478_._10_._peg_._2329.
- Glyceraldehyde3-phosphate + Sedoheptulose7-phosphate ⇌ D-fructose-6-phosphate + D-Erythrose4-phosphate in the cytosol. sedoheptulose-7-phosphate:D-glyceraldehyde-3-phosphate glyceronetransferase (EC 2.2.1.2), encoded by 97478_._10_._peg_._1137.
- deoxyribose-5-phosphate ⇌ Acetaldehyde + Glyceraldehyde3-phosphate in the cytosol. 2-deoxy-D-ribose-5-phosphate acetaldehyde-lyase (D-glyceraldehyde-3-phosphate-forming) (EC 4.1.2.4), encoded by 97478_._10_._peg_._1703 or 97478_._10_._peg_._1704.
- ATP + 2-keto-3-deoxygluconate ⇌ ADP + H+ + 2-Keto-3-deoxy-6-phosphogluconate in the cytosol. ATP:2-dehydro-3-deoxy-D-gluconate 6-phosphotransferase (EC 2.7.1.178, 2.7.1.45), encoded by 97478_._10_._peg_._604 or 97478_._10_._peg_._605.
- ATP + Glycerate ⇌ ADP + H+ + 2-Phospho-D-glycerate in the cytosol. ATP:(R)-glycerate 2-phosphotransferase (EC 2.7.1.-, 2.7.1.165, 2.7.1.31), encoded by 97478_._10_._peg_._790.
- deoxyribose-1-phosphate ⇌ deoxyribose-5-phosphate in the cytosol. 2-Deoxy-D-ribose 1-phosphate 1,5-phosphomutase (EC 5.4.2.7), encoded by 97478_._10_._peg_._1701 or 97478_._10_._peg_._1702.
- ADP + H+ + deoxyribose-5-phosphate ⇌ ATP + Thyminose in the cytosol. Deoxyribokinase (EC 2.7.1.15), encoded by 97478_._10_._peg_._1083 or 97478_._10_._peg_._2373 or 97478_._10_._peg_._298.
- ATP + GLCN ⇌ ADP + H+ + 6-Phospho-D-gluconate in the cytosol. ATP:D-Gluconate 6-phosphotransferase (EC 2.7.1.12), encoded by (97478_._10_._peg_._1490 or 97478_._10_._peg_._1491 or 97478_._10_._peg_._439) or (97478_._10_._peg_._1490 or 97478_._10_._peg_._1491 or 97478_._10_._peg_._439).
- NADP + 6-Phospho-D-gluconate → NADPH + CO2 + D-Ribulose5-phosphate in the cytosol. 6-Phospho-D-gluconate:NADP+ 2-oxidoreductase (decarboxylating) (EC 1.1.1.351, 1.1.1.44), encoded by 97478_._10_._peg_._2312.
- NADP + beta-D-Glucose 6-phosphate ⇌ NADPH + H+ + 6-phospho-D-glucono-1-5-lactone in the cytosol. beta-D-Glucose-6-phosphate:NADP+ 1-oxoreductase (EC 1.1.1.49), encoded by 97478_._10_._peg_._2313.
- H2O + 6-phospho-D-glucono-1-5-lactone → H+ + 6-Phospho-D-gluconate in the cytosol. 6-Phospho-D-glucono-1,5-lactone lactonohydrolase (EC 3.1.1.31), encoded by 97478_._10_._peg_._875.

Subsystem: Pentose phosphate pathway